# Metabolic pathways - Listeria monocytogenes SLCC2755 (serotype 1/2b) (part 2 of 6)
KEGG pathway lmw01100
Organism: Listeria monocytogenes SLCC2755 (serotype 1/2b) (Prokaryotes > Bacteria > Bacilli > Listeria)
Projected from a reference pathway through KEGG orthologs, so not all of it need apply to this organism.

[Menaquinone biosynthesis, chorismate (+ polyprenyl-PP) => menaquinol (module M00116, complete in this genome)]
Step 8: 1,4-Dihydroxy-2-naphthoate + all-trans-Polyprenyl diphosphate <=> Demethylmenaquinol. all-trans-Polyprenyl diphosphate + 1,4-Dihydroxy-2-naphthoate <=> Demethylmenaquinol + Diphosphate + CO2 (R10757, EC 2.5.1.74). Catalysed by 1,4-dihydroxy-2-naphthoate polyprenyltransferase: menA (LMOSLCC2755_1689).
Step 9: Demethylmenaquinol <=> Menaquinol. Demethylmenaquinol + S-Adenosyl-L-methionine <=> Menaquinol + S-Adenosyl-L-homocysteine (R09736, EC 2.1.1.163). Catalysed by demethylmenaquinone methyltransferase / 2-methoxy-6-polyprenyl-1,4-benzoquinol methylase: menH (LMOSLCC2755_1991).

[C5 isoprenoid biosynthesis, non-mevalonate pathway (module M00096, complete in this genome)]
Step 1: D-Glyceraldehyde 3-phosphate + Pyruvate <=> 1-Deoxy-D-xylulose 5-phosphate. Pyruvate + D-Glyceraldehyde 3-phosphate <=> 1-Deoxy-D-xylulose 5-phosphate + CO2 (R05636, EC 2.2.1.7). Catalysed by 1-deoxy-D-xylulose-5-phosphate synthase: dxs (LMOSLCC2755_1367).
Step 2: 1-Deoxy-D-xylulose 5-phosphate <=> 2-C-Methyl-D-erythritol 4-phosphate. 2-C-Methyl-D-erythritol 4-phosphate + NADP+ <=> 1-Deoxy-D-xylulose 5-phosphate + NADPH + H+ (R05688, EC 1.1.1.267). Catalysed by 1-deoxy-D-xylulose-5-phosphate reductoisomerase: dxr (LMOSLCC2755_1319).
Step 3: 2-C-Methyl-D-erythritol 4-phosphate <=> 4-(Cytidine 5'-diphospho)-2-C-methyl-D-erythritol. 2-C-Methyl-D-erythritol 4-phosphate + CTP <=> 4-(Cytidine 5'-diphospho)-2-C-methyl-D-erythritol + Diphosphate (R05633, EC 2.7.7.60). Catalysed by 2-C-methyl-D-erythritol 4-phosphate cytidylyltransferase: ispD (LMOSLCC2755_0233).
Step 4: 4-(Cytidine 5'-diphospho)-2-C-methyl-D-erythritol <=> 2-Phospho-4-(cytidine 5'-diphospho)-2-C-methyl-D-erythritol. 4-(Cytidine 5'-diphospho)-2-C-methyl-D-erythritol + ATP <=> 2-Phospho-4-(cytidine 5'-diphospho)-2-C-methyl-D-erythritol + ADP (R05634, EC 2.7.1.148). Catalysed by 4-diphosphocytidyl-2-C-methyl-D-erythritol kinase: ispE (LMOSLCC2755_0189).
Step 5: 2-Phospho-4-(cytidine 5'-diphospho)-2-C-methyl-D-erythritol <=> 2-C-Methyl-D-erythritol 2,4-cyclodiphosphate. 2-Phospho-4-(cytidine 5'-diphospho)-2-C-methyl-D-erythritol <=> 2-C-Methyl-D-erythritol 2,4-cyclodiphosphate + CMP (R05637, EC 4.6.1.12). Catalysed by 2-C-methyl-D-erythritol 2,4-cyclodiphosphate synthase: ispF (LMOSLCC2755_0234).
Step 6: 2-C-Methyl-D-erythritol 2,4-cyclodiphosphate <=> 1-Hydroxy-2-methyl-2-butenyl 4-diphosphate. 2-C-Methyl-D-erythritol 2,4-cyclodiphosphate + 2 Reduced ferredoxin <=> 1-Hydroxy-2-methyl-2-butenyl 4-diphosphate + H2O + 2 Oxidized ferredoxin (R08689, EC 1.17.7.1). Catalysed by (E)-4-hydroxy-3-methylbut-2-enyl-diphosphate synthase: ispG (LMOSLCC2755_1446). Alternatively: 1-Hydroxy-2-methyl-2-butenyl 4-diphosphate + H2O + Oxidized flavodoxin <=> 2-C-Methyl-D-erythritol 2,4-cyclodiphosphate + Reduced flavodoxin (R10859, EC 1.17.7.3). Catalysed by (E)-4-hydroxy-3-methylbut-2-enyl-diphosphate synthase: ispG.
Step 7: 1-Hydroxy-2-methyl-2-butenyl 4-diphosphate <=> Isopentenyl diphosphate. 1-Hydroxy-2-methyl-2-butenyl 4-diphosphate + 2 Reduced ferredoxin + 2 H+ <=> Isopentenyl diphosphate + 2 Oxidized ferredoxin + H2O (R05884, EC 1.17.7.4). Catalysed by 4-hydroxy-3-methylbut-2-en-1-yl diphosphate reductase: ispH (LMOSLCC2755_1456).
Step 8: Isopentenyl diphosphate <=> Dimethylallyl diphosphate (R01123, EC 5.3.3.2). Catalysed by isopentenyl-diphosphate Delta-isomerase: fni (LMOSLCC2755_1386).

[Heme biosynthesis, bacteria, glutamyl-tRNA => coproporphyrin III => heme (module M00926, complete in this genome)]
Step 1: L-Glutamyl-tRNA(Glu) <=> (S)-4-Amino-5-oxopentanoate. L-Glutamyl-tRNA(Glu) + NADPH + H+ <=> (S)-4-Amino-5-oxopentanoate + tRNA(Glu) + NADP+ (R04109, EC 1.2.1.70). Catalysed by glutamyl-tRNA reductase: hemA (LMOSLCC2755_1565).
Step 2: (S)-4-Amino-5-oxopentanoate <=> 5-Aminolevulinate. 5-Aminolevulinate <=> (S)-4-Amino-5-oxopentanoate (R02272, EC 5.4.3.8). Catalysed by glutamate-1-semialdehyde 2,1-aminomutase: hemL (LMOSLCC2755_1561), gsaB (LMOSLCC2755_1697).
Step 3: 5-Aminolevulinate <=> Porphobilinogen. 2 5-Aminolevulinate <=> Porphobilinogen + 2 H2O (R00036, EC 4.2.1.24). Catalysed by porphobilinogen synthase: hemB (LMOSLCC2755_1562).
Step 4: Porphobilinogen <=> Hydroxymethylbilane. 4 Porphobilinogen + H2O <=> Hydroxymethylbilane + 4 Ammonia (R00084, EC 2.5.1.61). Catalysed by hydroxymethylbilane synthase: hemC (LMOSLCC2755_1564).
Step 5: Hydroxymethylbilane <=> Uroporphyrinogen III. Hydroxymethylbilane <=> Uroporphyrinogen III + H2O (R03165, EC 4.2.1.75). Catalysed by uroporphyrinogen-III synthase: hemD (LMOSLCC2755_1563); uroporphyrinogen III methyltransferase / synthase: cobA (LMOSLCC2755_1193).
Step 6: Uroporphyrinogen III <=> Coproporphyrinogen III. Uroporphyrinogen III <=> Coproporphyrinogen III + 4 CO2 (R03197, EC 4.1.1.37). Catalysed by uroporphyrinogen decarboxylase: hemE (LMOSLCC2755_2280).
Step 7: Coproporphyrinogen III <=> Coproporphyrin III. Coproporphyrinogen III + 3 Oxygen <=> Coproporphyrin III + 3 Hydrogen peroxide (R04178, EC 1.3.3.15). Catalysed by protoporphyrinogen/coproporphyrinogen III oxidase: hemG (LMOSLCC2755_0883).
Step 8: Coproporphyrin III <=> Fe-coproporphyrin III. Fe-coproporphyrin III + 2 H+ <=> Coproporphyrin III + Fe2+ (R11329, EC 4.99.1.9). Catalysed by protoporphyrin/coproporphyrin ferrochelatase: hemH (LMOSLCC2755_2279).
Step 9: Fe-coproporphyrin III <=> Heme. Fe-coproporphyrin III + 2 Hydrogen peroxide <=> Heme + 2 CO2 + 4 H2O (R11522, EC 1.3.98.5). Catalysed by hydrogen peroxide-dependent heme synthase: LMOSLCC2755_2177.

[Deoxyribonucleotide biosynthesis, ADP/GDP/CDP/UDP => dATP/dGTP/dCTP/dUTP (module M00053, complete in this genome)]
Step 1: ADP <=> dADP. dADP + Thioredoxin disulfide + H2O <=> Thioredoxin + ADP (R02017, EC 1.17.4.1). Catalysed by ribonucleoside-diphosphate reductase alpha chain: nrdA (LMOSLCC2755_2222); ribonucleoside-diphosphate reductase beta chain: nrdB (LMOSLCC2755_2221).
Step 2: dADP <=> dATP. ATP + dADP <=> ADP + dATP (R01137, EC 2.7.4.6). Catalysed by nucleoside-diphosphate kinase: ndk (LMOSLCC2755_1989).
Step 3: New starting compound: GDP <=> dGDP. dGDP + Thioredoxin disulfide + H2O <=> GDP + Thioredoxin (R02019, EC 1.17.4.1). Catalysed by ribonucleoside-diphosphate reductase alpha chain: nrdA; ribonucleoside-diphosphate reductase beta chain: nrdB.
Step 4: dGDP <=> dGTP. ATP + dGDP <=> ADP + dGTP (R01857, EC 2.7.4.6). Catalysed by nucleoside-diphosphate kinase: ndk.
Step 5: New starting compound: CDP <=> dCDP. dCDP + Thioredoxin disulfide + H2O <=> Thioredoxin + CDP (R02024, EC 1.17.4.1). Catalysed by ribonucleoside-diphosphate reductase alpha chain: nrdA; ribonucleoside-diphosphate reductase beta chain: nrdB.
Step 6: dCDP <=> dCTP. ATP + dCDP <=> ADP + dCTP (R02326, EC 2.7.4.6). Catalysed by nucleoside-diphosphate kinase: ndk.
Step 7: New starting compound: UDP <=> dUDP. dUDP + Thioredoxin disulfide + H2O <=> Thioredoxin + UDP (R02018, EC 1.17.4.1). Catalysed by ribonucleoside-diphosphate reductase alpha chain: nrdA; ribonucleoside-diphosphate reductase beta chain: nrdB.
Step 8: dUDP <=> dUTP. ATP + dUDP <=> ADP + dUTP (R02331, EC 2.7.4.6). Catalysed by nucleoside-diphosphate kinase: ndk.

[Shikimate pathway, phosphoenolpyruvate + erythrose-4P => chorismate (module M00022, complete in this genome)]
Step 1: Phosphoenolpyruvate + D-Erythrose 4-phosphate <=> 2-Dehydro-3-deoxy-D-arabino-heptonate 7-phosphate. Phosphoenolpyruvate + D-Erythrose 4-phosphate + H2O <=> 2-Dehydro-3-deoxy-D-arabino-heptonate 7-phosphate + Orthophosphate (R01826, EC 2.5.1.54). Catalysed by 3-deoxy-7-phosphoheptulonate synthase / chorismate mutase: LMOSLCC2755_1609.
Step 2: 2-Dehydro-3-deoxy-D-arabino-heptonate 7-phosphate <=> 3-Dehydroquinate. 2-Dehydro-3-deoxy-D-arabino-heptonate 7-phosphate <=> 3-Dehydroquinate + Orthophosphate (R03083, EC 4.2.3.4). Catalysed by 3-dehydroquinate synthase: aroB (LMOSLCC2755_1987).
Step 3: 3-Dehydroquinate <=> 3-Dehydroshikimate. 3-Dehydroquinate <=> 3-Dehydroshikimate + H2O (R03084, EC 4.2.1.10). Catalysed by 3-dehydroquinate dehydratase I: aroD (LMOSLCC2755_0490).
Step 4: 3-Dehydroshikimate <=> Shikimate. Shikimate + NADP+ <=> 3-Dehydroshikimate + NADPH + H+ (R02413, EC 1.1.1.25). Catalysed by shikimate dehydrogenase: aroE-2 (LMOSLCC2755_1496).
Step 5: Shikimate <=> Shikimate 3-phosphate. ATP + Shikimate <=> ADP + Shikimate 3-phosphate (R02412, EC 2.7.1.71). Catalysed by shikimate kinase: aroK (LMOSLCC2755_1807).
Step 6: Shikimate 3-phosphate <=> 5-O-(1-Carboxyvinyl)-3-phosphoshikimate. Phosphoenolpyruvate + Shikimate 3-phosphate <=> Orthophosphate + 5-O-(1-Carboxyvinyl)-3-phosphoshikimate (R03460, EC 2.5.1.19). Catalysed by 3-phosphoshikimate 1-carboxyvinyltransferase: aroA (LMOSLCC2755_1983).
Step 7: 5-O-(1-Carboxyvinyl)-3-phosphoshikimate <=> Chorismate. 5-O-(1-Carboxyvinyl)-3-phosphoshikimate <=> Chorismate + Orthophosphate (R01714, EC 4.2.3.5). Catalysed by chorismate synthase: aroC (LMOSLCC2755_1988).

[Citrate cycle, first carbon oxidation, oxaloacetate => 2-oxoglutarate (module M00010, complete in this genome)]
Step 1: Oxaloacetate + Acetyl-CoA <=> Citrate. Citrate + CoA <=> Acetyl-CoA + H2O + Oxaloacetate (R00351, EC 2.3.3.1, 2.3.3.5). Catalysed by citrate synthase: citZ (LMOSLCC2755_1575).
Step 2: Citrate <=> Isocitrate. Citrate <=> cis-Aconitate + H2O (R01325, EC 4.2.1.3). Catalysed by aconitate hydratase: acnA (LMOSLCC2755_1651). Then: Isocitrate <=> cis-Aconitate + H2O (R01900, EC 4.2.1.3). Catalysed by aconitate hydratase: acnA. Alternatively: Citrate <=> Isocitrate (R01324, EC 4.2.1.3). Catalysed by aconitate hydratase: acnA.
Step 3: Isocitrate <=> 2-Oxoglutarate. Isocitrate + NADP+ <=> Oxalosuccinate + NADPH + H+ (R01899, EC 1.1.1.42). Catalysed by isocitrate dehydrogenase: citC (LMOSLCC2755_1574). Then: Oxalosuccinate <=> 2-Oxoglutarate + CO2 (R00268, EC 1.1.1.42). Catalysed by isocitrate dehydrogenase: citC. Alternatively: Isocitrate + NADP+ <=> 2-Oxoglutarate + CO2 + NADPH + H+ (R00267, EC 1.1.1.42). Catalysed by isocitrate dehydrogenase: citC.

[UDP-MurNAc biosynthesis, Fru-6P => UDP-MurNAc (module M00995, complete in this genome)]
Step 1: D-Fructose 6-phosphate <=> D-Glucosamine 6-phosphate. L-Glutamine + D-Fructose 6-phosphate <=> L-Glutamate + D-Glucosamine 6-phosphate (R00768, EC 2.6.1.16). Catalysed by glutamine---fructose-6-phosphate transaminase (isomerizing): glmS (LMOSLCC2755_0739).
Step 2: D-Glucosamine 6-phosphate <=> alpha-D-Glucosamine 1-phosphate. alpha-D-Glucosamine 1-phosphate <=> D-Glucosamine 6-phosphate (R02060, EC 5.4.2.10). Catalysed by phosphoglucosamine mutase: glmM (LMOSLCC2755_2182).
Step 3: alpha-D-Glucosamine 1-phosphate <=> N-Acetyl-alpha-D-glucosamine 1-phosphate. Acetyl-CoA + alpha-D-Glucosamine 1-phosphate <=> CoA + N-Acetyl-alpha-D-glucosamine 1-phosphate (R05332, EC 2.3.1.157). Catalysed by bifunctional UDP-N-acetylglucosamine pyrophosphorylase / glucosamine-1-phosphate N-acetyltransferase: gcaD (LMOSLCC2755_0197).
Step 4: N-Acetyl-alpha-D-glucosamine 1-phosphate <=> UDP-N-acetyl-alpha-D-glucosamine. UTP + N-Acetyl-alpha-D-glucosamine 1-phosphate <=> Diphosphate + UDP-N-acetyl-alpha-D-glucosamine (R00416, EC 2.7.7.23). Catalysed by bifunctional UDP-N-acetylglucosamine pyrophosphorylase / glucosamine-1-phosphate N-acetyltransferase: gcaD.
Step 5: UDP-N-acetyl-alpha-D-glucosamine <=> UDP-N-acetyl-3-(1-carboxyvinyl)-D-glucosamine. Phosphoenolpyruvate + UDP-N-acetyl-alpha-D-glucosamine <=> UDP-N-acetyl-3-(1-carboxyvinyl)-D-glucosamine + Orthophosphate (R00660, EC 2.5.1.7). Catalysed by UDP-N-acetylglucosamine 1-carboxyvinyltransferase: murA-1 (LMOSLCC2755_2532), murA-2 (LMOSLCC2755_2558).
Step 6: UDP-N-acetyl-3-(1-carboxyvinyl)-D-glucosamine <=> UDP-N-acetylmuramate. UDP-N-acetylmuramate + NAD+ <=> UDP-N-acetyl-3-(1-carboxyvinyl)-D-glucosamine + NADH + H+ (R03191, EC 1.3.1.98). Catalysed by UDP-N-acetylmuramate dehydrogenase: murB (LMOSLCC2755_1425). Alternatively: UDP-N-acetylmuramate + NADP+ <=> UDP-N-acetyl-3-(1-carboxyvinyl)-D-glucosamine + NADPH + H+ (R03192, EC 1.3.1.98). Catalysed by UDP-N-acetylmuramate dehydrogenase: murB.

[Tryptophan biosynthesis, chorismate => tryptophan (module M00023, complete in this genome)]
Step 1: Chorismate <=> Anthranilate. Chorismate + Ammonia <=> Anthranilate + Pyruvate + H2O (R00985, EC 4.1.3.27). Catalysed by anthranilate synthase component I: trpE (LMOSLCC2755_1643); anthranilate synthase component II: trpG (LMOSLCC2755_1642). Alternatively: Chorismate + L-Glutamine <=> Anthranilate + Pyruvate + L-Glutamate (R00986, EC 4.1.3.27). Catalysed by anthranilate synthase component I: trpE; anthranilate synthase component II: trpG.
Step 2: Anthranilate <=> N-(5-Phospho-D-ribosyl)anthranilate. N-(5-Phospho-D-ribosyl)anthranilate + Diphosphate <=> Anthranilate + 5-Phospho-alpha-D-ribose 1-diphosphate (R01073, EC 2.4.2.18). Catalysed by anthranilate phosphoribosyltransferase: trpD (LMOSLCC2755_1641).
Step 3: N-(5-Phospho-D-ribosyl)anthranilate <=> 1-(2-Carboxyphenylamino)-1-deoxy-D-ribulose 5-phosphate (R03509, EC 5.3.1.24). Catalysed by phosphoribosylanthranilate isomerase: trpF (LMOSLCC2755_1639).
Step 4: 1-(2-Carboxyphenylamino)-1-deoxy-D-ribulose 5-phosphate <=> Indoleglycerol phosphate. 1-(2-Carboxyphenylamino)-1-deoxy-D-ribulose 5-phosphate <=> Indoleglycerol phosphate + CO2 + H2O (R03508, EC 4.1.1.48). Catalysed by indole-3-glycerol phosphate synthase: trpC (LMOSLCC2755_1640).
Step 5: Indoleglycerol phosphate <=> L-Tryptophan. L-Serine + Indoleglycerol phosphate <=> L-Tryptophan + D-Glyceraldehyde 3-phosphate + H2O (R02722, EC 4.2.1.20). Catalysed by tryptophan synthase alpha chain: trpA (LMOSLCC2755_1637); tryptophan synthase beta chain: trpB (LMOSLCC2755_1638).

[Pyrimidine deoxyribonucleotide biosynthesis, UDP => dTTP (module M00938, complete in this genome)]
Step 1: UDP <=> dUDP. Reaction R02018 (nrdA, nrdB), as in step 7 of module M00053.
Step 2: dUDP <=> dUTP. Reaction R02331 (ndk), as in step 8 of module M00053.
Step 3: dUTP <=> dUMP. dUTP + H2O <=> dUMP + Diphosphate (R02100, EC 3.6.1.23). Catalysed by dUTP diphosphatase: LMOSLCC2755_1703.
Step 4: dUMP <=> dTMP. dUMP + 5,10-Methylenetetrahydrofolate <=> Dihydrofolate + dTMP (R02101, EC 2.1.1.45). Catalysed by thymidylate synthase: thyA (LMOSLCC2755_1935).
Step 5: dTMP <=> dTDP. ATP + dTMP <=> ADP + dTDP (R02094, EC 2.7.4.9). Catalysed by dTMP kinase: tmk (LMOSLCC2755_2712).
Step 6: dTDP <=> dTTP. ATP + dTDP <=> ADP + dTTP (R02093, EC 2.7.4.6). Catalysed by nucleoside-diphosphate kinase: ndk.

[Ornithine biosynthesis, glutamate => ornithine (module M00028, complete in this genome)]
Step 1: L-Glutamate <=> N-Acetyl-L-glutamate. Acetyl-CoA + L-Glutamate <=> CoA + N-Acetyl-L-glutamate (R00259, EC 2.3.1.1). Catalysed by glutamate N-acetyltransferase / amino-acid N-acetyltransferase: argJ (LMOSLCC2755_1599).
Step 2: N-Acetyl-L-glutamate <=> N-Acetyl-L-glutamate 5-phosphate. ATP + N-Acetyl-L-glutamate <=> ADP + N-Acetyl-L-glutamate 5-phosphate (R02649, EC 2.7.2.8). Catalysed by acetylglutamate kinase: argB (LMOSLCC2755_1598).
Step 3: N-Acetyl-L-glutamate 5-phosphate <=> N-Acetyl-L-glutamate 5-semialdehyde. N-Acetyl-L-glutamate 5-semialdehyde + Orthophosphate + NADP+ <=> N-Acetyl-L-glutamate 5-phosphate + NADPH + H+ (R03443, EC 1.2.1.38). Catalysed by N-acetyl-gamma-glutamyl-phosphate reductase: argC (LMOSLCC2755_1600).
Step 4: N-Acetyl-L-glutamate 5-semialdehyde <=> N-Acetylornithine. N-Acetylornithine + 2-Oxoglutarate <=> N-Acetyl-L-glutamate 5-semialdehyde + L-Glutamate (R02283, EC 2.6.1.11). Catalysed by acetylornithine/N-succinyldiaminopimelate aminotransferase: argD (LMOSLCC2755_1597).
Step 5: N-Acetylornithine <=> L-Ornithine. N-Acetylornithine + L-Glutamate <=> L-Ornithine + N-Acetyl-L-glutamate (R02282, EC 2.3.1.35). Catalysed by glutamate N-acetyltransferase / amino-acid N-acetyltransferase: argJ.

[Guanine ribonucleotide biosynthesis, IMP => GDP,GTP (module M00050, complete in this genome)]
Step 1: IMP <=> Xanthosine 5'-phosphate. IMP + NAD+ + H2O <=> Xanthosine 5'-phosphate + NADH + H+ (R01130, EC 1.1.1.205). Catalysed by IMP dehydrogenase: LMOSLCC2755_0144, guaB (LMOSLCC2755_2781).
Step 2: Xanthosine 5'-phosphate <=> GMP. ATP + Xanthosine 5'-phosphate + Ammonia <=> AMP + Diphosphate + GMP (R01230, EC 6.3.5.2). Catalysed by GMP synthase (glutamine-hydrolysing): guaA (LMOSLCC2755_1094). Alternatively: ATP + Xanthosine 5'-phosphate + L-Glutamine + H2O <=> AMP + Diphosphate + GMP + L-Glutamate (R01231, EC 6.3.5.2). Catalysed by GMP synthase (glutamine-hydrolysing): guaA.
Step 3: GMP <=> GDP. ATP + GMP <=> ADP + GDP (R00332, EC 2.7.4.8). Catalysed by guanylate kinase: gmk (LMOSLCC2755_1888).
Step 4: GDP <=> GTP. ATP + GDP <=> ADP + GTP (R00330, EC 2.7.4.6). Catalysed by nucleoside-diphosphate kinase: ndk.

[Pyrimidine ribonucleotide biosynthesis, UMP => UDP/UTP,CDP/CTP (module M00052, complete in this genome)]
Step 1: UMP <=> UDP. ATP + UMP <=> ADP + UDP (R00158, EC 2.7.4.22). Catalysed by uridylate kinase: pyrH (LMOSLCC2755_1315).
Step 2: UDP <=> UTP. ATP + UDP <=> ADP + UTP (R00156, EC 2.7.4.6). Catalysed by nucleoside-diphosphate kinase: ndk.
Step 3: UTP <=> CTP. ATP + UTP + Ammonia <=> ADP + Orthophosphate + CTP (R00571, EC 6.3.4.2). Catalysed by CTP synthase: pyrG (LMOSLCC2755_2565). Alternatively: ATP + UTP + L-Glutamine + H2O <=> ADP + Orthophosphate + CTP + L-Glutamate (R00573, EC 6.3.4.2). Catalysed by CTP synthase: pyrG.
Step 4: CTP <=> CDP. ATP + CDP <=> ADP + CTP (R00570, EC 2.7.4.6). Catalysed by nucleoside-diphosphate kinase: ndk.

[NAD biosynthesis, aspartate => quinolinate => NAD (module M00115, complete in this genome)]
Step 1: L-Aspartate <=> Iminoaspartate. L-Aspartate + Oxygen <=> Iminoaspartate + Hydrogen peroxide (R00481, EC 1.4.3.16). Catalysed by L-aspartate oxidase: nadB (LMOSLCC2755_2076).
Step 2: Iminoaspartate <=> Quinolinate. Quinolinate + 2 H2O + Orthophosphate <=> Iminoaspartate + Glycerone phosphate (R04292, EC 2.5.1.72). Catalysed by quinolinate synthase: nadA (LMOSLCC2755_2078).
Step 3: Quinolinate <=> Nicotinate D-ribonucleotide. Nicotinate D-ribonucleotide + Diphosphate + CO2 <=> Quinolinate + 5-Phospho-alpha-D-ribose 1-diphosphate (R03348, EC 2.4.2.19). Catalysed by nicotinate-nucleotide pyrophosphorylase (carboxylating): nadC (LMOSLCC2755_2077).
Step 4: Nicotinate D-ribonucleotide <=> Deamino-NAD+. ATP + Nicotinate D-ribonucleotide <=> Diphosphate + Deamino-NAD+ (R03005, EC 2.7.7.18). Catalysed by nicotinate-nucleotide adenylyltransferase: nadD (LMOSLCC2755_1494).
Step 5: Deamino-NAD+ <=> NAD+. ATP + Deamino-NAD+ + Ammonia <=> AMP + Diphosphate + NAD+ (R00189, EC 6.3.1.5). Catalysed by NAD+ synthase: nadE (LMOSLCC2755_1091).

[Pantothenate biosynthesis, valine/L-aspartate => pantothenate (module M00119, complete in this genome)]
Step 1: L-Valine <=> 3-Methyl-2-oxobutanoic acid. Reaction R01214 (ilvE), as in step 5 of module M00019.
Step 2: 3-Methyl-2-oxobutanoic acid <=> 2-Dehydropantoate. 5,10-Methylenetetrahydrofolate + 3-Methyl-2-oxobutanoic acid + H2O <=> Tetrahydrofolate + 2-Dehydropantoate (R01226, EC 2.1.2.11). Catalysed by 3-methyl-2-oxobutanoate hydroxymethyltransferase: panB (LMOSLCC2755_1962).
Step 3: 2-Dehydropantoate <=> (R)-Pantoate. (R)-Pantoate + NADP+ <=> 2-Dehydropantoate + NADPH + H+ (R02472, EC 1.1.1.169). Catalysed by 2-dehydropantoate 2-reductase: panE (LMOSLCC2755_2107).
Step 4: New starting compound: L-Aspartate <=> beta-Alanine. L-Aspartate <=> beta-Alanine + CO2 (R00489, EC 4.1.1.11, 4.1.1.15). Catalysed by aspartate 1-decarboxylase: panD (LMOSLCC2755_1960); glutamate decarboxylase: LMOSLCC2755_0452, gadG (LMOSLCC2755_2368), gadB (LMOSLCC2755_2437).
Step 5: (R)-Pantoate + beta-Alanine <=> Pantothenate. ATP + (R)-Pantoate + beta-Alanine <=> AMP + Diphosphate + Pantothenate (R02473, EC 6.3.2.1). Catalysed by pantoate--beta-alanine ligase: panC (LMOSLCC2755_1961).

[Coenzyme A biosynthesis, pantothenate => CoA (module M00120, complete in this genome)]
Step 1: Pantothenate <=> D-4'-Phosphopantothenate. ATP + Pantothenate <=> ADP + D-4'-Phosphopantothenate (R03018, EC 2.7.1.33). Catalysed by type I pantothenate kinase: coaA (LMOSLCC2755_0923); type III pantothenate kinase: LMOSLCC2755_0219.
Step 2: D-4'-Phosphopantothenate <=> (R)-4'-Phosphopantothenoyl-L-cysteine. CTP + D-4'-Phosphopantothenate + L-Cysteine <=> CMP + Diphosphate + (R)-4'-Phosphopantothenoyl-L-cysteine (R04231, EC 6.3.2.5). Catalysed by phosphopantothenoylcysteine decarboxylase / phosphopantothenate---cysteine ligase: coaBC (LMOSLCC2755_1886).
Step 3: (R)-4'-Phosphopantothenoyl-L-cysteine <=> Pantetheine 4'-phosphate. (R)-4'-Phosphopantothenoyl-L-cysteine <=> Pantetheine 4'-phosphate + CO2 (R03269, EC 4.1.1.36). Catalysed by phosphopantothenoylcysteine decarboxylase / phosphopantothenate---cysteine ligase: coaBC.
Step 4: Pantetheine 4'-phosphate <=> Dephospho-CoA. ATP + Pantetheine 4'-phosphate <=> Diphosphate + Dephospho-CoA (R03035, EC 2.7.7.3). Catalysed by pantetheine-phosphate adenylyltransferase: coaD (LMOSLCC2755_2114).
Step 5: Dephospho-CoA <=> CoA. ATP + Dephospho-CoA <=> ADP + CoA (R00130, EC 2.7.1.24). Catalysed by dephospho-CoA kinase: coaE (LMOSLCC2755_1571).

[Molybdenum cofactor biosynthesis, GTP => molybdenum cofactor (module M00880, complete in this genome)]
Step 1: GTP <=> (8S)-3',8-Cyclo-7,8-dihydroguanosine 5'-triphosphate. GTP + S-Adenosyl-L-methionine + Reduced acceptor <=> (8S)-3',8-Cyclo-7,8-dihydroguanosine 5'-triphosphate + 5'-Deoxyadenosine + L-Methionine + Acceptor (R09394, EC 4.1.99.22). Catalysed by GTP 3',8-cyclase: moaA (LMOSLCC2755_1049).
Step 2: (8S)-3',8-Cyclo-7,8-dihydroguanosine 5'-triphosphate <=> Precursor Z. (8S)-3',8-Cyclo-7,8-dihydroguanosine 5'-triphosphate + H2O <=> Precursor Z + Diphosphate (R11372, EC 4.6.1.17). Catalysed by cyclic pyranopterin monophosphate synthase: moaC (LMOSLCC2755_1048).
Step 3: Precursor Z <=> Molybdopterin. Precursor Z + 2 Thiocarboxy-[sulfur-carrier protein] <=> Molybdopterin + 2 Sulfur-carrier protein (R09395, EC 2.8.1.12). Catalysed by molybdopterin synthase catalytic subunit: moaE (LMOSLCC2755_1046).
Step 4: Molybdopterin <=> Adenylated molybdopterin. ATP + Molybdopterin <=> Diphosphate + Adenylated molybdopterin (R09726, EC 2.7.7.75). Catalysed by molybdopterin adenylyltransferase: moaB (LMOSLCC2755_1050).
Step 5: Adenylated molybdopterin <=> Molybdoenzyme molybdenum cofactor. Adenylated molybdopterin + Molybdate <=> Molybdoenzyme molybdenum cofactor + AMP + H2O (R09735, EC 2.10.1.1). Catalysed by molybdopterin molybdotransferase: moeA (LMOSLCC2755_1044).

[Adenine ribonucleotide biosynthesis, IMP => ADP,ATP (module M00049, complete in this genome)]
Step 1: IMP <=> N6-(1,2-Dicarboxyethyl)-AMP. GTP + IMP + L-Aspartate <=> GDP + Orthophosphate + N6-(1,2-Dicarboxyethyl)-AMP (R01135, EC 6.3.4.4). Catalysed by adenylosuccinate synthase: purA (LMOSLCC2755_0061).
Step 2: N6-(1,2-Dicarboxyethyl)-AMP <=> AMP. N6-(1,2-Dicarboxyethyl)-AMP <=> Fumarate + AMP (R01083, EC 4.3.2.2). Catalysed by adenylosuccinate lyase: purB.
Step 3: AMP <=> ADP. ATP + AMP <=> 2 ADP (R00127, EC 2.7.4.3). Catalysed by adenylate kinase: adk (LMOSLCC2755_2624).
Step 4: ADP <=> ATP. ATP + NDP <=> ADP + Nucleoside triphosphate (R00331, EC 2.7.4.6). Catalysed by nucleoside-diphosphate kinase: ndk.

[C1-unit interconversion, prokaryotes (module M00140, complete in this genome)]
Step 1: Tetrahydrofolate <=> 5,10-Methylenetetrahydrofolate. 5,10-Methylenetetrahydrofolate + Glycine + H2O <=> Tetrahydrofolate + L-Serine (R00945, EC 2.1.2.1). Catalysed by glycine hydroxymethyltransferase: glyA (LMOSLCC2755_2545).
Step 2: 5,10-Methylenetetrahydrofolate <=> 5,10-Methenyltetrahydrofolate. 5,10-Methylenetetrahydrofolate + NADP+ <=> 5,10-Methenyltetrahydrofolate + NADPH (R01220, EC 1.5.1.5). Catalysed by methylenetetrahydrofolate dehydrogenase (NADP+) / methenyltetrahydrofolate cyclohydrolase: folD (LMOSLCC2755_1362).
Step 3: 5,10-Methenyltetrahydrofolate <=> 10-Formyltetrahydrofolate. 5,10-Methenyltetrahydrofolate + H2O <=> 10-Formyltetrahydrofolate + H+ (R01655, EC 3.5.4.9). Catalysed by methylenetetrahydrofolate dehydrogenase (NADP+) / methenyltetrahydrofolate cyclohydrolase: folD.
Step 4: 10-Formyltetrahydrofolate <=> Tetrahydrofolate. Tetrahydrofolate + Formate + ATP <=> ADP + Orthophosphate + 10-Formyltetrahydrofolate (R00943, EC 6.3.4.3). Catalysed by formate--tetrahydrofolate ligase: fhs (LMOSLCC2755_1937).

[Glycine cleavage system (module M00621, complete in this genome)]
Step 1: Glycine + Lipoylprotein <=> [Protein]-S8-aminomethyldihydrolipoyllysine + CO2 (R03425, EC 1.4.4.2). Catalysed by glycine cleavage system P protein (glycine dehydrogenase) subunit 1: gcvP1 (LMOSLCC2755_1351); glycine cleavage system P protein (glycine dehydrogenase) subunit 2: gcvP2 (LMOSLCC2755_1352).
Step 2: [Protein]-S8-aminomethyldihydrolipoyllysine + Tetrahydrofolate <=> Dihydrolipoylprotein + 5,10-Methylenetetrahydrofolate + Ammonia (R04125, EC 2.1.2.10). Catalysed by glycine cleavage system T protein (aminomethyltransferase): gcvT (LMOSLCC2755_1350).
Step 3: Dihydrolipoylprotein <=> Lipoylprotein. Dihydrolipoylprotein + NAD+ <=> Lipoylprotein + NADH + H+ (R03815, EC 1.8.1.4). Catalysed by dihydrolipoyl dehydrogenase: pdhD (LMOSLCC2755_1057), LMOSLCC2755_1373.
Step 4: From the substrate of step 2: Glycine + Tetrahydrofolate <=> Ammonia + 5,10-Methylenetetrahydrofolate. Glycine + Tetrahydrofolate + NAD+ <=> 5,10-Methylenetetrahydrofolate + Ammonia + CO2 + NADH + H+ (R01221, EC 1.4.1.27). Catalysed by glycine cleavage system P protein (glycine dehydrogenase) subunit 1: gcvP1; glycine cleavage system P protein (glycine dehydrogenase) subunit 2: gcvP2; dihydrolipoyl dehydrogenase: pdhD, LMOSLCC2755_1373; glycine cleavage system T protein (aminomethyltransferase): gcvT; glycine cleavage system H protein: gcvH (LMOSLCC2755_2428).

[Leucine biosynthesis, 2-oxoisovalerate => 2-oxoisocaproate (module M00432, complete in this genome)]
Step 1: 3-Methyl-2-oxobutanoic acid + Acetyl-CoA <=> alpha-Isopropylmalate. alpha-Isopropylmalate + CoA <=> Acetyl-CoA + 3-Methyl-2-oxobutanoic acid + H2O (R01213, EC 2.3.3.13). Catalysed by 2-isopropylmalate synthase: leuA (LMOSLCC2755_2040).
Step 2: alpha-Isopropylmalate => (2R,3S)-3-Isopropylmalate. alpha-Isopropylmalate <=> 2-Isopropylmaleate + H2O (R03968, EC 4.2.1.33). Catalysed by 3-isopropylmalate/(R)-2-methylmalate dehydratase large subunit: leuC (LMOSLCC2755_2042); 3-isopropylmalate/(R)-2-methylmalate dehydratase small subunit: leuD (LMOSLCC2755_2043). Then: (2R,3S)-3-Isopropylmalate <=> 2-Isopropylmaleate + H2O (R04001, EC 4.2.1.33). Catalysed by 3-isopropylmalate/(R)-2-methylmalate dehydratase large subunit: leuC; 3-isopropylmalate/(R)-2-methylmalate dehydratase small subunit: leuD.
Step 3: (2R,3S)-3-Isopropylmalate <=> 4-Methyl-2-oxopentanoate. (2R,3S)-3-Isopropylmalate + NAD+ <=> (2S)-2-Isopropyl-3-oxosuccinate + NADH + H+ (R04426, EC 1.1.1.85). Catalysed by 3-isopropylmalate dehydrogenase: leuB (LMOSLCC2755_2041). Then: 4-Methyl-2-oxopentanoate + CO2 <=> (2S)-2-Isopropyl-3-oxosuccinate (R01652). Non-enzymatic.

[Fatty acid biosynthesis, initiation (module M00082, complete in this genome)]
Step 1: Acetyl-CoA <=> Malonyl-CoA. ATP + Acetyl-CoA + HCO3- <=> ADP + Orthophosphate + Malonyl-CoA (R00742, EC 6.4.1.2). Catalysed by acetyl-CoA carboxylase, biotin carboxylase subunit: accC (LMOSLCC2755_1359); acetyl-CoA carboxylase carboxyl transferase subunit alpha: accA (LMOSLCC2755_1580); acetyl-CoA carboxylase carboxyl transferase subunit beta: accD (LMOSLCC2755_1581); acetyl-CoA carboxylase biotin carboxyl carrier protein: accB (LMOSLCC2755_1358).
Step 2: Malonyl-CoA <=> Malonyl-[acyl-carrier protein]. Malonyl-CoA + Acyl-carrier protein <=> CoA + Malonyl-[acyl-carrier protein] (R01626, EC 2.3.1.39). Catalysed by [acyl-carrier-protein] S-malonyltransferase: fabD (LMOSLCC2755_1869).
Step 3: From the substrate of step 1: Acetyl-CoA <=> Acetyl-[acyl-carrier protein]. Reaction R01624. No gene is listed for this step.
Step 4: Acetyl-[acyl-carrier protein] + Malonyl-[acyl-carrier protein] <=> Acetoacetyl-[acp]. Reaction R04355 (fabF), as in step 1 of module M00083.
  Alternative to steps 3-4: Acetyl-CoA + Malonyl-[acyl-carrier protein] <=> Acetoacetyl-[acp]. Acetyl-CoA + Malonyl-[acyl-carrier protein] <=> Acetoacetyl-[acp] + CoA + CO2 (R10707, EC 2.3.1.180). Catalysed by 3-oxoacyl-[acyl-carrier-protein] synthase III: fabH (LMOSLCC2755_2270).

[Pyruvate oxidation, pyruvate => acetyl-CoA (module M00307, complete in this genome)]
Step 1: Pyruvate + Thiamin diphosphate => 2-(alpha-Hydroxyethyl)thiamine diphosphate. Pyruvate + Thiamin diphosphate <=> 2-(alpha-Hydroxyethyl)thiamine diphosphate + CO2 (R00014, EC 1.2.4.1, 2.2.1.6). Catalysed by pyruvate dehydrogenase E1 component subunit alpha: pdhA (LMOSLCC2755_1054); pyruvate dehydrogenase E1 component subunit beta: pdhB (LMOSLCC2755_1055); acetolactate synthase I/II/III large subunit: ilvB, alsS; acetolactate synthase I/III small subunit: ilvN.
Step 2: 2-(alpha-Hydroxyethyl)thiamine diphosphate + Enzyme N6-(lipoyl)lysine <=> [Dihydrolipoyllysine-residue acetyltransferase] S-acetyldihydrolipoyllysine + Thiamin diphosphate (R03270, EC 1.2.4.1). Catalysed by pyruvate dehydrogenase E1 component subunit alpha: pdhA; pyruvate dehydrogenase E1 component subunit beta: pdhB.
Step 3: [Dihydrolipoyllysine-residue acetyltransferase] S-acetyldihydrolipoyllysine => Acetyl-CoA + Enzyme N6-(dihydrolipoyl)lysine. Acetyl-CoA + Enzyme N6-(dihydrolipoyl)lysine <=> CoA + [Dihydrolipoyllysine-residue acetyltransferase] S-acetyldihydrolipoyllysine (R02569, EC 2.3.1.12). Catalysed by pyruvate dehydrogenase E2 component (dihydrolipoyllysine-residue acetyltransferase): pdhC (LMOSLCC2755_1056).
  Alternative to steps 1-3: Pyruvate <=> Acetyl-CoA. Pyruvate + CoA + NAD+ <=> Acetyl-CoA + CO2 + NADH + H+ (R00209, EC 1.2.1.104). Catalysed by pyruvate dehydrogenase E1 component subunit alpha: pdhA; pyruvate dehydrogenase E1 component subunit beta: pdhB; dihydrolipoyl dehydrogenase: pdhD, LMOSLCC2755_1373; pyruvate dehydrogenase E2 component (dihydrolipoyllysine-residue acetyltransferase): pdhC. Alternatively: 2 Reduced ferredoxin + Acetyl-CoA + CO2 + 2 H+ <=> 2 Oxidized ferredoxin + Pyruvate + CoA (R01196, EC 1.2.7.1). Catalysed by pyruvate-ferredoxin/flavodoxin oxidoreductase: LMOSLCC2755_0827. Alternatively: Pyruvate + CoA + Oxidized flavodoxin <=> Acetyl-CoA + CO2 + Reduced flavodoxin (R10866, EC 1.2.8.1). Catalysed by pyruvate-ferredoxin/flavodoxin oxidoreductase: LMOSLCC2755_0827.
Step 4: Enzyme N6-(dihydrolipoyl)lysine <=> Enzyme N6-(lipoyl)lysine. Enzyme N6-(dihydrolipoyl)lysine + NAD+ <=> Enzyme N6-(lipoyl)lysine + NADH + H+ (R07618, EC 1.8.1.4). Catalysed by dihydrolipoyl dehydrogenase: pdhD, LMOSLCC2755_1373.

[dTDP-L-Rha biosynthesis, Glc-1P => dTDP-L-Rha (module M00793, complete in this genome)]
Step 1: D-Glucose 1-phosphate <=> dTDP-glucose. dTTP + D-Glucose 1-phosphate <=> Diphosphate + dTDP-glucose (R02328, EC 2.7.7.24). Catalysed by glucose-1-phosphate thymidylyltransferase: rfbA (LMOSLCC2755_1079).
Step 2: dTDP-glucose <=> dTDP-4-oxo-6-deoxy-D-glucose. dTDP-glucose <=> dTDP-4-oxo-6-deoxy-D-glucose + H2O (R06513, EC 4.2.1.46). Catalysed by dTDP-glucose 4,6-dehydratase: rfbB (LMOSLCC2755_1081).
Step 3: dTDP-4-oxo-6-deoxy-D-glucose <=> dTDP-4-dehydro-beta-L-rhamnose (R06514, EC 5.1.3.13). Catalysed by dTDP-4-dehydrorhamnose 3,5-epimerase: rfbC (LMOSLCC2755_1080).
Step 4: dTDP-4-dehydro-beta-L-rhamnose <=> dTDP-L-rhamnose. dTDP-L-rhamnose + NADP+ <=> dTDP-4-dehydro-beta-L-rhamnose + NADPH + H+ (R02777, EC 1.1.1.133). Catalysed by dTDP-4-dehydrorhamnose reductase: rfbD (LMOSLCC2755_1082).

[Thiamine salvage pathway, HMP/HET => TMP (module M00899, complete in this genome)]
Step 1: 5-(2-Hydroxyethyl)-4-methylthiazole <=> 4-Methyl-5-(2-phosphooxyethyl)thiazole. ATP + 5-(2-Hydroxyethyl)-4-methylthiazole <=> ADP + 4-Methyl-5-(2-phosphooxyethyl)thiazole (R04448, EC 2.7.1.50). Catalysed by hydroxyethylthiazole kinase: thiM (LMOSLCC2755_0320).
Step 2: New starting compound: 4-Amino-5-hydroxymethyl-2-methylpyrimidine <=> 4-Amino-2-methyl-5-(phosphooxymethyl)pyrimidine. ATP + 4-Amino-5-hydroxymethyl-2-methylpyrimidine <=> ADP + 4-Amino-2-methyl-5-(phosphooxymethyl)pyrimidine (R03471, EC 2.7.1.49). Catalysed by hydroxymethylpyrimidine/phosphomethylpyrimidine kinase: thiD-1 (LMOSLCC2755_0321).
Step 3: 4-Amino-2-methyl-5-(phosphooxymethyl)pyrimidine <=> 4-Amino-5-hydroxymethyl-2-methylpyrimidine diphosphate. ATP + 4-Amino-2-methyl-5-(phosphooxymethyl)pyrimidine <=> ADP + 4-Amino-5-hydroxymethyl-2-methylpyrimidine diphosphate (R04509, EC 2.7.4.7). Catalysed by hydroxymethylpyrimidine/phosphomethylpyrimidine kinase: thiD-1.
